KBase model GCF_000184345.1: Arginine and proline metabolism
Organism: Winmispira thermophila DSM 6578
16 reactions and 16 genes.
The model file names no subsystems; reactions are grouped by the subsystem or pathway that their identifiers have in BiGG, VMH, KEGG or MetaCyc, so a group may be only a fragment of its pathway.

1. N2-Acetyl-L-ornithine:2-oxoglutarate aminotransferase, EC 2.6.1.11
   2-Oxoglutarate + N-Acetylornithine <=> L-Glutamate + 2-Acetamido-5-oxopentanoate  (cytosol)
   Genes: SPITH_RS10460
   KEGG R02283

2. ATP:L-glutamate 5-phosphotransferase, EC 2.7.2.11
   ATP + L-Glutamate <=> ADP + L-Glutamyl 5-phosphate  (cytosol)
   Genes: SPITH_RS10330
   KEGG R00239

3. L-glutamate-5-semialdehyde:NADP+ 5-oxidoreductase (phosphorylating), EC 1.2.1.41
   NADPH + H+ + L-Glutamyl 5-phosphate => NADP + Phosphate + L-Glutamate5-semialdehyde  (cytosol)
   Genes: SPITH_RS10325
   KEGG R03313

4. L-glutamate 5-semialdehyde dehydratase (spontaneous)
   L-Glutamate5-semialdehyde => H2O + H+ + 1-Pyrroline-5-carboxylate  (cytosol)
   KEGG R03314

5. L-Proline:NADP+ 5-oxidoreductase, EC 1.5.1.2
   NADP + L-Proline <=> NADPH + 2 H+ + 1-Pyrroline-5-carboxylate  (cytosol)
   Genes: SPITH_RS10125
   KEGG R01251

6. L-Proline:NAD+ 5-oxidoreductase, EC 1.5.1.2
   NAD + L-Proline <=> NADH + 2 H+ + 1-Pyrroline-5-carboxylate  (cytosol)
   Genes: SPITH_RS10125
   KEGG R01248

7. Acetyl-CoA:L-glutamate N-acetyltransferase, EC 2.3.1.1
   Acetyl-CoA + L-Glutamate => CoA + H+ + N-Acetyl-L-glutamate  (cytosol)
   Genes: SPITH_RS08885 and SPITH_RS09210
   KEGG R00259

8. N2-Acetyl-L-ornithine:L-glutamate N-acetyltransferase, EC 2.3.1.35
   L-Glutamate + N-Acetylornithine <=> Ornithine + N-Acetyl-L-glutamate  (cytosol)
   Genes: SPITH_RS08885
   KEGG R02282

9. Carbamoyl-phosphate:L-ornithine carbamoyltransferase, EC 2.1.3.3
   Ornithine + Carbamoylphosphate => Phosphate + H+ + Citrulline  (cytosol)
   Genes: SPITH_RS11905 and SPITH_RS06595 and SPITH_RS04925 and SPITH_RS08150 and SPITH_RS11860
   KEGG R01398

10. L-ornithine carboxy-lyase (putrescine-forming), EC 4.1.1.17
   Ornithine + H+ => CO2 + Putrescine  (cytosol)
   KEGG R00670

11. ATP:N-acetyl-L-glutamate 5-phosphotransferase, EC 2.7.2.8
   ATP + N-Acetyl-L-glutamate <=> ADP + n-acetylglutamyl-phosphate  (cytosol)
   Genes: SPITH_RS10455
   KEGG R02649

12. N-acetyl-L-glutamate-5-semialdehyde:NADP+ 5-oxidoreductase (phosphrylating), EC 1.2.1.38
   NADPH + H+ + n-acetylglutamyl-phosphate => NADP + Phosphate + 2-Acetamido-5-oxopentanoate  (cytosol)
   Genes: SPITH_RS10450
   KEGG R03443

13. L-arginine carboxy-lyase (agmatine-forming), EC 4.1.1.19
   L-Arginine + H+ => CO2 + Agmatine  (cytosol)
   Genes: SPITH_RS02975
   KEGG R00566

14. Agmatine amidinohydrolase, EC 3.5.3.11
   H2O + Agmatine => Urea + Putrescine  (cytosol)
   Genes: SPITH_RS01430
   KEGG R01157

15. 4-Aminobutyraldehyde:NAD+ oxidoreductase, EC 1.2.1.3
   H2O + NADP + 4-Aminobutanal => NADPH + 2 H+ + GABA  (cytosol)
   Genes: SPITH_RS07900
   KEGG R01986

16. 4-aminobutanal:NAD+ 1-oxidoreductase, EC 1.2.1.-, 1.2.1.19, 1.2.1.3
   H2O + NAD + 4-Aminobutanal => NADH + 2 H+ + GABA  (cytosol)
   Genes: SPITH_RS07900
   KEGG R02549

Genes: SPITH_RS10330, SPITH_RS08885, SPITH_RS09210, SPITH_RS10460, SPITH_RS02975, SPITH_RS10455, SPITH_RS10125, SPITH_RS01430, SPITH_RS07900, SPITH_RS10325, SPITH_RS10450, SPITH_RS11905, SPITH_RS06595, SPITH_RS04925, SPITH_RS08150, SPITH_RS11860